blankName (QuantitativeBiology/ai-hackathon-humangem): Protein assembly
Organism: Homo sapiens
24 reactions and 13 genes.

1. MAR05151
   1827 ATP + 13 glycyl-tRNA(gly) + 1828 H2O + 63 L-alanyl-tRNA(ala) + 27 L-arginyl-tRNA(arg) + 17 L-asparaginyl-tRNA(asn) + 36 L-aspartyl-tRNA(asp) + 35 L-cysteinyl-tRNA(cys) + 20 L-glutaminyl-tRNA(gln) + 62 L-glutamyl-tRNA(glu) + 16 L-histidyl-tRNA(his) + 9 L-isoleucyl-tRNA(ile) + 64 L-leucyl-tRNA(leu) + 60 L-lysyl-tRNA(lys) + 7 L-methionyl-tRNA(met) + 35 L-phenylalanyl-tRNA(phe) + 24 L-prolyl-tRNA(pro) + 28 L-seryl-tRNA(ser) + 29 L-threonyl-tRNA(thr) + 2 L-tryptophanyl-tRNA(trp) + 19 L-tyrosyl-tRNA(tyr) + 43 L-valyl-tRNA(val) => 1827 ADP + albumin + 2425 H+ + 1827 Pi + 63 tRNA(ala) + 27 tRNA(arg) + 17 tRNA(asn) + 36 tRNA(asp) + 35 tRNA(cys) + 20 tRNA(gln) + 62 tRNA(glu) + 13 tRNA(gly) + 16 tRNA(his) + 9 tRNA(ile) + 64 tRNA(leu) + 60 tRNA(lys) + 7 tRNA(met) + 35 tRNA(phe) + 24 tRNA(pro) + 28 tRNA(ser) + 29 tRNA(thr) + 2 tRNA(trp) + 19 tRNA(tyr) + 43 tRNA(val)  (cytosol)
   Genes: ALB

2. MAR05152
   1269 ATP + 16 glycyl-tRNA(gly) + 1270 H2O + 34 L-alanyl-tRNA(ala) + 16 L-arginyl-tRNA(arg) + 19 L-asparaginyl-tRNA(asn) + 25 L-aspartyl-tRNA(asp) + 3 L-cysteinyl-tRNA(cys) + 17 L-glutaminyl-tRNA(gln) + 29 L-glutamyl-tRNA(glu) + 9 L-histidyl-tRNA(his) + 20 L-isoleucyl-tRNA(ile) + 59 L-leucyl-tRNA(leu) + 26 L-lysyl-tRNA(lys) + 14 L-methionyl-tRNA(met) + 25 L-phenylalanyl-tRNA(phe) + 16 L-prolyl-tRNA(pro) + 30 L-seryl-tRNA(ser) + 29 L-threonyl-tRNA(thr) + 3 L-tryptophanyl-tRNA(trp) + 9 L-tyrosyl-tRNA(tyr) + 24 L-valyl-tRNA(val) => 1269 ADP + antichymotrypsin + 1680 H+ + 1269 Pi + 34 tRNA(ala) + 16 tRNA(arg) + 19 tRNA(asn) + 25 tRNA(asp) + 3 tRNA(cys) + 17 tRNA(gln) + 29 tRNA(glu) + 16 tRNA(gly) + 9 tRNA(his) + 20 tRNA(ile) + 59 tRNA(leu) + 26 tRNA(lys) + 14 tRNA(met) + 25 tRNA(phe) + 16 tRNA(pro) + 30 tRNA(ser) + 29 tRNA(thr) + 3 tRNA(trp) + 9 tRNA(tyr) + 24 tRNA(val)  (cytosol)
   Genes: SERPINA3

3. MAR05153
   1254 ATP + 24 glycyl-tRNA(gly) + 1255 H2O + 26 L-alanyl-tRNA(ala) + 7 L-arginyl-tRNA(arg) + 19 L-asparaginyl-tRNA(asn) + 24 L-aspartyl-tRNA(asp) + 3 L-cysteinyl-tRNA(cys) + 18 L-glutaminyl-tRNA(gln) + 32 L-glutamyl-tRNA(glu) + 13 L-histidyl-tRNA(his) + 20 L-isoleucyl-tRNA(ile) + 51 L-leucyl-tRNA(leu) + 34 L-lysyl-tRNA(lys) + 10 L-methionyl-tRNA(met) + 27 L-phenylalanyl-tRNA(phe) + 19 L-prolyl-tRNA(pro) + 25 L-seryl-tRNA(ser) + 30 L-threonyl-tRNA(thr) + 3 L-tryptophanyl-tRNA(trp) + 6 L-tyrosyl-tRNA(tyr) + 27 L-valyl-tRNA(val) => 1254 ADP + antitrypsin + 1657 H+ + 1254 Pi + 26 tRNA(ala) + 7 tRNA(arg) + 19 tRNA(asn) + 24 tRNA(asp) + 3 tRNA(cys) + 18 tRNA(gln) + 32 tRNA(glu) + 24 tRNA(gly) + 13 tRNA(his) + 20 tRNA(ile) + 51 tRNA(leu) + 34 tRNA(lys) + 10 tRNA(met) + 27 tRNA(phe) + 19 tRNA(pro) + 25 tRNA(ser) + 30 tRNA(thr) + 3 tRNA(trp) + 6 tRNA(tyr) + 27 tRNA(val)  (cytosol)
   Genes: SERPINA1

4. MAR05154
   13683 ATP + 207 glycyl-tRNA(gly) + 13684 H2O + 275 L-alanyl-tRNA(ala) + 150 L-arginyl-tRNA(arg) + 247 L-asparaginyl-tRNA(asn) + 233 L-aspartyl-tRNA(asp) + 25 L-cysteinyl-tRNA(cys) + 230 L-glutaminyl-tRNA(gln) + 298 L-glutamyl-tRNA(glu) + 115 L-histidyl-tRNA(his) + 285 L-isoleucyl-tRNA(ile) + 533 L-leucyl-tRNA(leu) + 357 L-lysyl-tRNA(lys) + 79 L-methionyl-tRNA(met) + 224 L-phenylalanyl-tRNA(phe) + 171 L-prolyl-tRNA(pro) + 392 L-seryl-tRNA(ser) + 300 L-threonyl-tRNA(thr) + 37 L-tryptophanyl-tRNA(trp) + 151 L-tyrosyl-tRNA(tyr) + 252 L-valyl-tRNA(val) => 13683 ADP + apoB100 + 18220 H+ + 13683 Pi + 275 tRNA(ala) + 150 tRNA(arg) + 247 tRNA(asn) + 233 tRNA(asp) + 25 tRNA(cys) + 230 tRNA(gln) + 298 tRNA(glu) + 207 tRNA(gly) + 115 tRNA(his) + 285 tRNA(ile) + 533 tRNA(leu) + 357 tRNA(lys) + 79 tRNA(met) + 224 tRNA(phe) + 171 tRNA(pro) + 392 tRNA(ser) + 300 tRNA(thr) + 37 tRNA(trp) + 151 tRNA(tyr) + 252 tRNA(val)  (cytosol)
   Genes: APOB

5. MAR05155
   372 ATP + 6 glycyl-tRNA(gly) + 373 H2O + 11 L-alanyl-tRNA(ala) + 9 L-arginyl-tRNA(arg) + L-asparaginyl-tRNA(asn) + 8 L-aspartyl-tRNA(asp) + 2 L-cysteinyl-tRNA(cys) + 7 L-glutaminyl-tRNA(gln) + 5 L-glutamyl-tRNA(glu) + L-histidyl-tRNA(his) + 4 L-isoleucyl-tRNA(ile) + 20 L-leucyl-tRNA(leu) + 4 L-lysyl-tRNA(lys) + 5 L-methionyl-tRNA(met) + 3 L-phenylalanyl-tRNA(phe) + 9 L-prolyl-tRNA(pro) + 8 L-seryl-tRNA(ser) + 6 L-threonyl-tRNA(thr) + 4 L-tyrosyl-tRNA(tyr) + 11 L-valyl-tRNA(val) => 372 ADP + apo-[ACP] + 496 H+ + 372 Pi + 11 tRNA(ala) + 9 tRNA(arg) + tRNA(asn) + 8 tRNA(asp) + 2 tRNA(cys) + 7 tRNA(gln) + 5 tRNA(glu) + 6 tRNA(gly) + tRNA(his) + 4 tRNA(ile) + 20 tRNA(leu) + 4 tRNA(lys) + 5 tRNA(met) + 3 tRNA(phe) + 9 tRNA(pro) + 8 tRNA(ser) + 6 tRNA(thr) + 4 tRNA(tyr) + 11 tRNA(val)  (cytosol)

6. MAR05156
   261 ATP + 3 glycyl-tRNA(gly) + 262 H2O + 3 L-alanyl-tRNA(ala) + L-arginyl-tRNA(arg) + L-asparaginyl-tRNA(asn) + 13 L-aspartyl-tRNA(asp) + L-cysteinyl-tRNA(cys) + 3 L-glutaminyl-tRNA(gln) + 9 L-glutamyl-tRNA(glu) + L-histidyl-tRNA(his) + 8 L-isoleucyl-tRNA(ile) + 10 L-leucyl-tRNA(leu) + 7 L-lysyl-tRNA(lys) + 5 L-methionyl-tRNA(met) + 3 L-phenylalanyl-tRNA(phe) + 5 L-prolyl-tRNA(pro) + 3 L-seryl-tRNA(ser) + L-threonyl-tRNA(thr) + 4 L-tyrosyl-tRNA(tyr) + 6 L-valyl-tRNA(val) => 261 ADP + 334 H+ + mitoApo-[ACP] + 261 Pi + 3 tRNA(ala) + tRNA(arg) + tRNA(asn) + 13 tRNA(asp) + tRNA(cys) + 3 tRNA(gln) + 9 tRNA(glu) + 3 tRNA(gly) + tRNA(his) + 8 tRNA(ile) + 10 tRNA(leu) + 7 tRNA(lys) + 5 tRNA(met) + 3 tRNA(phe) + 5 tRNA(pro) + 3 tRNA(ser) + tRNA(thr) + 4 tRNA(tyr) + 6 tRNA(val)  (cytosol)

7. MAR05157
   249 ATP + 3 glycyl-tRNA(gly) + 250 H2O + 5 L-alanyl-tRNA(ala) + 4 L-arginyl-tRNA(arg) + L-asparaginyl-tRNA(asn) + 4 L-aspartyl-tRNA(asp) + 3 L-glutaminyl-tRNA(gln) + 8 L-glutamyl-tRNA(glu) + 4 L-isoleucyl-tRNA(ile) + 12 L-leucyl-tRNA(leu) + 9 L-lysyl-tRNA(lys) + 2 L-methionyl-tRNA(met) + 4 L-phenylalanyl-tRNA(phe) + 4 L-prolyl-tRNA(pro) + 9 L-seryl-tRNA(ser) + 3 L-threonyl-tRNA(thr) + L-tryptophanyl-tRNA(trp) + 7 L-valyl-tRNA(val) => 249 ADP + apoC1 + 333 H+ + 249 Pi + 5 tRNA(ala) + 4 tRNA(arg) + tRNA(asn) + 4 tRNA(asp) + 3 tRNA(gln) + 8 tRNA(glu) + 3 tRNA(gly) + 4 tRNA(ile) + 12 tRNA(leu) + 9 tRNA(lys) + 2 tRNA(met) + 4 tRNA(phe) + 4 tRNA(pro) + 9 tRNA(ser) + 3 tRNA(thr) + tRNA(trp) + 7 tRNA(val)  (cytosol)
   Genes: APOC1

8. MAR05158
   303 ATP + 5 glycyl-tRNA(gly) + 304 H2O + 7 L-alanyl-tRNA(ala) + 2 L-arginyl-tRNA(arg) + L-asparaginyl-tRNA(asn) + 4 L-aspartyl-tRNA(asp) + 8 L-glutaminyl-tRNA(gln) + 8 L-glutamyl-tRNA(glu) + L-isoleucyl-tRNA(ile) + 15 L-leucyl-tRNA(leu) + 6 L-lysyl-tRNA(lys) + 3 L-methionyl-tRNA(met) + 4 L-phenylalanyl-tRNA(phe) + 5 L-prolyl-tRNA(pro) + 9 L-seryl-tRNA(ser) + 10 L-threonyl-tRNA(thr) + L-tryptophanyl-tRNA(trp) + 5 L-tyrosyl-tRNA(tyr) + 7 L-valyl-tRNA(val) => 303 ADP + apoC2 + 400 H+ + 303 Pi + 7 tRNA(ala) + 2 tRNA(arg) + tRNA(asn) + 4 tRNA(asp) + 8 tRNA(gln) + 8 tRNA(glu) + 5 tRNA(gly) + tRNA(ile) + 15 tRNA(leu) + 6 tRNA(lys) + 3 tRNA(met) + 4 tRNA(phe) + 5 tRNA(pro) + 9 tRNA(ser) + 10 tRNA(thr) + tRNA(trp) + 5 tRNA(tyr) + 7 tRNA(val)  (cytosol)
   Genes: APOC2

9. MAR05159
   297 ATP + 3 glycyl-tRNA(gly) + 298 H2O + 15 L-alanyl-tRNA(ala) + 4 L-arginyl-tRNA(arg) + 7 L-aspartyl-tRNA(asp) + 6 L-glutaminyl-tRNA(gln) + 5 L-glutamyl-tRNA(glu) + L-histidyl-tRNA(his) + 11 L-leucyl-tRNA(leu) + 6 L-lysyl-tRNA(lys) + 3 L-methionyl-tRNA(met) + 4 L-phenylalanyl-tRNA(phe) + 3 L-prolyl-tRNA(pro) + 12 L-seryl-tRNA(ser) + 5 L-threonyl-tRNA(thr) + 3 L-tryptophanyl-tRNA(trp) + 2 L-tyrosyl-tRNA(tyr) + 9 L-valyl-tRNA(val) => 297 ADP + apoC3 + 394 H+ + 297 Pi + 15 tRNA(ala) + 4 tRNA(arg) + 7 tRNA(asp) + 6 tRNA(gln) + 5 tRNA(glu) + 3 tRNA(gly) + tRNA(his) + 11 tRNA(leu) + 6 tRNA(lys) + 3 tRNA(met) + 4 tRNA(phe) + 3 tRNA(pro) + 12 tRNA(ser) + 5 tRNA(thr) + 3 tRNA(trp) + 2 tRNA(tyr) + 9 tRNA(val)  (cytosol)
   Genes: APOC3

10. MAR05160
   8022 ATP + 262 glycyl-tRNA(gly) + 8023 H2O + 134 L-alanyl-tRNA(ala) + 134 L-arginyl-tRNA(arg) + 138 L-asparaginyl-tRNA(asn) + 176 L-aspartyl-tRNA(asp) + 48 L-cysteinyl-tRNA(cys) + 110 L-glutaminyl-tRNA(gln) + 186 L-glutamyl-tRNA(glu) + 62 L-histidyl-tRNA(his) + 104 L-isoleucyl-tRNA(ile) + 166 L-leucyl-tRNA(leu) + 154 L-lysyl-tRNA(lys) + 48 L-methionyl-tRNA(met) + 98 L-phenylalanyl-tRNA(phe) + 114 L-prolyl-tRNA(pro) + 278 L-seryl-tRNA(ser) + 182 L-threonyl-tRNA(thr) + 60 L-tryptophanyl-tRNA(trp) + 98 L-tyrosyl-tRNA(tyr) + 122 L-valyl-tRNA(val) => 8022 ADP + fibrinogen + 10622 H+ + 8022 Pi + 134 tRNA(ala) + 134 tRNA(arg) + 138 tRNA(asn) + 176 tRNA(asp) + 48 tRNA(cys) + 110 tRNA(gln) + 186 tRNA(glu) + 262 tRNA(gly) + 62 tRNA(his) + 104 tRNA(ile) + 166 tRNA(leu) + 154 tRNA(lys) + 48 tRNA(met) + 98 tRNA(phe) + 114 tRNA(pro) + 278 tRNA(ser) + 182 tRNA(thr) + 60 tRNA(trp) + 98 tRNA(tyr) + 122 tRNA(val)  (cytosol)
   Genes: FGA

11. MAR05161
   1218 ATP + 31 glycyl-tRNA(gly) + 1219 H2O + 30 L-alanyl-tRNA(ala) + 9 L-arginyl-tRNA(arg) + 21 L-asparaginyl-tRNA(asn) + 25 L-aspartyl-tRNA(asp) + 12 L-cysteinyl-tRNA(cys) + 17 L-glutaminyl-tRNA(gln) + 25 L-glutamyl-tRNA(glu) + 13 L-histidyl-tRNA(his) + 18 L-isoleucyl-tRNA(ile) + 31 L-leucyl-tRNA(leu) + 35 L-lysyl-tRNA(lys) + 5 L-methionyl-tRNA(met) + 8 L-phenylalanyl-tRNA(phe) + 21 L-prolyl-tRNA(pro) + 18 L-seryl-tRNA(ser) + 22 L-threonyl-tRNA(thr) + 8 L-tryptophanyl-tRNA(trp) + 21 L-tyrosyl-tRNA(tyr) + 36 L-valyl-tRNA(val) => 1218 ADP + 1618 H+ + haptoglobin + 1218 Pi + 30 tRNA(ala) + 9 tRNA(arg) + 21 tRNA(asn) + 25 tRNA(asp) + 12 tRNA(cys) + 17 tRNA(gln) + 25 tRNA(glu) + 31 tRNA(gly) + 13 tRNA(his) + 18 tRNA(ile) + 31 tRNA(leu) + 35 tRNA(lys) + 5 tRNA(met) + 8 tRNA(phe) + 21 tRNA(pro) + 18 tRNA(ser) + 22 tRNA(thr) + 8 tRNA(trp) + 21 tRNA(tyr) + 36 tRNA(val)  (cytosol)

12. MAR05162
   2430 ATP + 62 glycyl-tRNA(gly) + 2431 H2O + 37 L-alanyl-tRNA(ala) + 42 L-arginyl-tRNA(arg) + 40 L-asparaginyl-tRNA(asn) + 36 L-aspartyl-tRNA(asp) + 48 L-cysteinyl-tRNA(cys) + 31 L-glutaminyl-tRNA(gln) + 56 L-glutamyl-tRNA(glu) + 24 L-histidyl-tRNA(his) + 22 L-isoleucyl-tRNA(ile) + 48 L-leucyl-tRNA(leu) + 49 L-lysyl-tRNA(lys) + 11 L-methionyl-tRNA(met) + 21 L-phenylalanyl-tRNA(phe) + 69 L-prolyl-tRNA(pro) + 56 L-seryl-tRNA(ser) + 61 L-threonyl-tRNA(thr) + 19 L-tryptophanyl-tRNA(trp) + 30 L-tyrosyl-tRNA(tyr) + 48 L-valyl-tRNA(val) => 2430 ADP + 3239 H+ + 2430 Pi + plasminogen + 37 tRNA(ala) + 42 tRNA(arg) + 40 tRNA(asn) + 36 tRNA(asp) + 48 tRNA(cys) + 31 tRNA(gln) + 56 tRNA(glu) + 62 tRNA(gly) + 24 tRNA(his) + 22 tRNA(ile) + 48 tRNA(leu) + 49 tRNA(lys) + 11 tRNA(met) + 21 tRNA(phe) + 69 tRNA(pro) + 56 tRNA(ser) + 61 tRNA(thr) + 19 tRNA(trp) + 30 tRNA(tyr) + 48 tRNA(val)  (cytosol)
   Genes: PLG

13. MAR05163
   1866 ATP + 49 glycyl-tRNA(gly) + 1867 H2O + 42 L-alanyl-tRNA(ala) + 44 L-arginyl-tRNA(arg) + 25 L-asparaginyl-tRNA(asn) + 35 L-aspartyl-tRNA(asp) + 26 L-cysteinyl-tRNA(cys) + 26 L-glutaminyl-tRNA(gln) + 51 L-glutamyl-tRNA(glu) + 13 L-histidyl-tRNA(his) + 22 L-isoleucyl-tRNA(ile) + 51 L-leucyl-tRNA(leu) + 29 L-lysyl-tRNA(lys) + 9 L-methionyl-tRNA(met) + 21 L-phenylalanyl-tRNA(phe) + 33 L-prolyl-tRNA(pro) + 38 L-seryl-tRNA(ser) + 36 L-threonyl-tRNA(thr) + 14 L-tryptophanyl-tRNA(trp) + 21 L-tyrosyl-tRNA(tyr) + 37 L-valyl-tRNA(val) => 1866 ADP + 2475 H+ + 1866 Pi + prothrombin + 42 tRNA(ala) + 44 tRNA(arg) + 25 tRNA(asn) + 35 tRNA(asp) + 26 tRNA(cys) + 26 tRNA(gln) + 51 tRNA(glu) + 49 tRNA(gly) + 13 tRNA(his) + 22 tRNA(ile) + 51 tRNA(leu) + 29 tRNA(lys) + 9 tRNA(met) + 21 tRNA(phe) + 33 tRNA(pro) + 38 tRNA(ser) + 36 tRNA(thr) + 14 tRNA(trp) + 21 tRNA(tyr) + 37 tRNA(val)  (cytosol)
   Genes: F2

14. MAR05164
   2094 ATP + 52 glycyl-tRNA(gly) + 2095 H2O + 61 L-alanyl-tRNA(ala) + 27 L-arginyl-tRNA(arg) + 34 L-asparaginyl-tRNA(asn) + 45 L-aspartyl-tRNA(asp) + 40 L-cysteinyl-tRNA(cys) + 17 L-glutaminyl-tRNA(gln) + 42 L-glutamyl-tRNA(glu) + 19 L-histidyl-tRNA(his) + 15 L-isoleucyl-tRNA(ile) + 65 L-leucyl-tRNA(leu) + 58 L-lysyl-tRNA(lys) + 10 L-methionyl-tRNA(met) + 28 L-phenylalanyl-tRNA(phe) + 32 L-prolyl-tRNA(pro) + 41 L-seryl-tRNA(ser) + 30 L-threonyl-tRNA(thr) + 8 L-tryptophanyl-tRNA(trp) + 26 L-tyrosyl-tRNA(tyr) + 48 L-valyl-tRNA(val) => MAM00186c + 2094 ADP + 2790 H+ + 2094 Pi + 61 tRNA(ala) + 27 tRNA(arg) + 34 tRNA(asn) + 45 tRNA(asp) + 40 tRNA(cys) + 17 tRNA(gln) + 42 tRNA(glu) + 52 tRNA(gly) + 19 tRNA(his) + 15 tRNA(ile) + 65 tRNA(leu) + 58 tRNA(lys) + 10 tRNA(met) + 28 tRNA(phe) + 32 tRNA(pro) + 41 tRNA(ser) + 30 tRNA(thr) + 8 tRNA(trp) + 26 tRNA(tyr) + 48 tRNA(val)  (cytosol)
   Genes: TFRC

15. MAR05165
   951 ATP + 18 glycyl-tRNA(gly) + 952 H2O + 39 L-alanyl-tRNA(ala) + 34 L-arginyl-tRNA(arg) + L-asparaginyl-tRNA(asn) + 11 L-aspartyl-tRNA(asp) + 2 L-cysteinyl-tRNA(cys) + 32 L-glutaminyl-tRNA(gln) + 40 L-glutamyl-tRNA(glu) + 2 L-histidyl-tRNA(his) + 2 L-isoleucyl-tRNA(ile) + 41 L-leucyl-tRNA(leu) + 13 L-lysyl-tRNA(lys) + 8 L-methionyl-tRNA(met) + 4 L-phenylalanyl-tRNA(phe) + 8 L-prolyl-tRNA(pro) + 14 L-seryl-tRNA(ser) + 12 L-threonyl-tRNA(thr) + 8 L-tryptophanyl-tRNA(trp) + 4 L-tyrosyl-tRNA(tyr) + 24 L-valyl-tRNA(val) => 951 ADP + apoE + 1264 H+ + 951 Pi + 39 tRNA(ala) + 34 tRNA(arg) + tRNA(asn) + 11 tRNA(asp) + 2 tRNA(cys) + 32 tRNA(gln) + 40 tRNA(glu) + 18 tRNA(gly) + 2 tRNA(his) + 2 tRNA(ile) + 41 tRNA(leu) + 13 tRNA(lys) + 8 tRNA(met) + 4 tRNA(phe) + 8 tRNA(pro) + 14 tRNA(ser) + 12 tRNA(thr) + 8 tRNA(trp) + 4 tRNA(tyr) + 24 tRNA(val)  (cytosol)
   Genes: APOE

16. MAR05166, EC 3.4.24.19
   801 ATP + 11 glycyl-tRNA(gly) + 802 H2O + 23 L-alanyl-tRNA(ala) + 17 L-arginyl-tRNA(arg) + 5 L-asparaginyl-tRNA(asn) + 16 L-aspartyl-tRNA(asp) + 19 L-glutaminyl-tRNA(gln) + 30 L-glutamyl-tRNA(glu) + 6 L-histidyl-tRNA(his) + 41 L-leucyl-tRNA(leu) + 22 L-lysyl-tRNA(lys) + 4 L-methionyl-tRNA(met) + 8 L-phenylalanyl-tRNA(phe) + 10 L-prolyl-tRNA(pro) + 16 L-seryl-tRNA(ser) + 12 L-threonyl-tRNA(thr) + 5 L-tryptophanyl-tRNA(trp) + 7 L-tyrosyl-tRNA(tyr) + 15 L-valyl-tRNA(val) => 801 ADP + apoA1 + 1061 H+ + 801 Pi + 23 tRNA(ala) + 17 tRNA(arg) + 5 tRNA(asn) + 16 tRNA(asp) + 19 tRNA(gln) + 30 tRNA(glu) + 11 tRNA(gly) + 6 tRNA(his) + 41 tRNA(leu) + 22 tRNA(lys) + 4 tRNA(met) + 8 tRNA(phe) + 10 tRNA(pro) + 16 tRNA(ser) + 12 tRNA(thr) + 5 tRNA(trp) + 7 tRNA(tyr) + 15 tRNA(val)  (cytosol)
   Genes: BMP1

17. MAR05167
   315 ATP + 5 glycyl-tRNA(gly) + 316 H2O + 8 L-alanyl-tRNA(ala) + 3 L-asparaginyl-tRNA(asn) + 7 L-aspartyl-tRNA(asp) + 5 L-cysteinyl-tRNA(cys) + 5 L-glutaminyl-tRNA(gln) + 10 L-glutamyl-tRNA(glu) + L-histidyl-tRNA(his) + 4 L-isoleucyl-tRNA(ile) + 6 L-leucyl-tRNA(leu) + 12 L-lysyl-tRNA(lys) + 3 L-methionyl-tRNA(met) + 9 L-phenylalanyl-tRNA(phe) + 3 L-prolyl-tRNA(pro) + 7 L-seryl-tRNA(ser) + 4 L-threonyl-tRNA(thr) + L-tryptophanyl-tRNA(trp) + L-tyrosyl-tRNA(tyr) + 11 L-valyl-tRNA(val) => 315 ADP + 415 H+ + 315 Pi + thioredoxin + 8 tRNA(ala) + 3 tRNA(asn) + 7 tRNA(asp) + 5 tRNA(cys) + 5 tRNA(gln) + 10 tRNA(glu) + 5 tRNA(gly) + tRNA(his) + 4 tRNA(ile) + 6 tRNA(leu) + 12 tRNA(lys) + 3 tRNA(met) + 9 tRNA(phe) + 3 tRNA(pro) + 7 tRNA(ser) + 4 tRNA(thr) + tRNA(trp) + tRNA(tyr) + 11 tRNA(val)  (cytosol)
   Evidence: PMID 14702039, 15164053, 16097034, 1874447, 1998498, 2176490, 2785919, 3170595

18. MAR05168
   498 ATP + 10 glycyl-tRNA(gly) + 499 H2O + 11 L-alanyl-tRNA(ala) + 9 L-arginyl-tRNA(arg) + 4 L-asparaginyl-tRNA(asn) + 12 L-aspartyl-tRNA(asp) + 3 L-cysteinyl-tRNA(cys) + 10 L-glutaminyl-tRNA(gln) + 6 L-glutamyl-tRNA(glu) + 3 L-histidyl-tRNA(his) + 9 L-isoleucyl-tRNA(ile) + 15 L-leucyl-tRNA(leu) + 11 L-lysyl-tRNA(lys) + 4 L-methionyl-tRNA(met) + 6 L-phenylalanyl-tRNA(phe) + 12 L-prolyl-tRNA(pro) + 8 L-seryl-tRNA(ser) + 12 L-threonyl-tRNA(thr) + 2 L-tryptophanyl-tRNA(trp) + 2 L-tyrosyl-tRNA(tyr) + 17 L-valyl-tRNA(val) => 498 ADP + 666 H+ + mitothioredoxin + 498 Pi + 11 tRNA(ala) + 9 tRNA(arg) + 4 tRNA(asn) + 12 tRNA(asp) + 3 tRNA(cys) + 10 tRNA(gln) + 6 tRNA(glu) + 10 tRNA(gly) + 3 tRNA(his) + 9 tRNA(ile) + 15 tRNA(leu) + 11 tRNA(lys) + 4 tRNA(met) + 6 tRNA(phe) + 12 tRNA(pro) + 8 tRNA(ser) + 12 tRNA(thr) + 2 tRNA(trp) + 2 tRNA(tyr) + 17 tRNA(val)  (cytosol)
   Evidence: PMID 10591208, 12032145, 12080052, 15461802, 15489334, 16195549

19. MAR05169
   855 ATP + 21 glycyl-tRNA(gly) + 856 H2O + 21 L-alanyl-tRNA(ala) + 20 L-arginyl-tRNA(arg) + 11 L-asparaginyl-tRNA(asn) + 10 L-aspartyl-tRNA(asp) + 5 L-cysteinyl-tRNA(cys) + 17 L-glutaminyl-tRNA(gln) + 22 L-glutamyl-tRNA(glu) + 6 L-histidyl-tRNA(his) + 10 L-isoleucyl-tRNA(ile) + 31 L-leucyl-tRNA(leu) + 19 L-lysyl-tRNA(lys) + 12 L-methionyl-tRNA(met) + 6 L-phenylalanyl-tRNA(phe) + 12 L-prolyl-tRNA(pro) + 20 L-seryl-tRNA(ser) + 12 L-threonyl-tRNA(thr) + 5 L-tryptophanyl-tRNA(trp) + 4 L-tyrosyl-tRNA(tyr) + 21 L-valyl-tRNA(val) => 855 ADP + 1147 H+ + 855 Pi + STAR + 21 tRNA(ala) + 20 tRNA(arg) + 11 tRNA(asn) + 10 tRNA(asp) + 5 tRNA(cys) + 17 tRNA(gln) + 22 tRNA(glu) + 21 tRNA(gly) + 6 tRNA(his) + 10 tRNA(ile) + 31 tRNA(leu) + 19 tRNA(lys) + 12 tRNA(met) + 6 tRNA(phe) + 12 tRNA(pro) + 20 tRNA(ser) + 12 tRNA(thr) + 5 tRNA(trp) + 4 tRNA(tyr) + 21 tRNA(val)  (cytosol)

20. MAR05170
   579 ATP + 13 glycyl-tRNA(gly) + 580 H2O + 10 L-alanyl-tRNA(ala) + 4 L-arginyl-tRNA(arg) + 3 L-asparaginyl-tRNA(asn) + 9 L-aspartyl-tRNA(asp) + 8 L-cysteinyl-tRNA(cys) + 4 L-glutaminyl-tRNA(gln) + 11 L-glutamyl-tRNA(glu) + 3 L-histidyl-tRNA(his) + 12 L-isoleucyl-tRNA(ile) + 28 L-leucyl-tRNA(leu) + 11 L-lysyl-tRNA(lys) + 4 L-methionyl-tRNA(met) + 5 L-phenylalanyl-tRNA(phe) + 19 L-prolyl-tRNA(pro) + 20 L-seryl-tRNA(ser) + 10 L-threonyl-tRNA(thr) + 3 L-tryptophanyl-tRNA(trp) + 4 L-tyrosyl-tRNA(tyr) + 12 L-valyl-tRNA(val) => 579 ADP + GM2A + 767 H+ + 579 Pi + 10 tRNA(ala) + 4 tRNA(arg) + 3 tRNA(asn) + 9 tRNA(asp) + 8 tRNA(cys) + 4 tRNA(gln) + 11 tRNA(glu) + 13 tRNA(gly) + 3 tRNA(his) + 12 tRNA(ile) + 28 tRNA(leu) + 11 tRNA(lys) + 4 tRNA(met) + 5 tRNA(phe) + 19 tRNA(pro) + 20 tRNA(ser) + 10 tRNA(thr) + 3 tRNA(trp) + 4 tRNA(tyr) + 12 tRNA(val)  (cytosol)

21. MAR05171
   975 ATP + 28 glycyl-tRNA(gly) + 976 H2O + 38 L-alanyl-tRNA(ala) + 23 L-arginyl-tRNA(arg) + 5 L-asparaginyl-tRNA(asn) + 14 L-aspartyl-tRNA(asp) + 6 L-cysteinyl-tRNA(cys) + 7 L-glutaminyl-tRNA(gln) + 15 L-glutamyl-tRNA(glu) + 10 L-histidyl-tRNA(his) + 6 L-isoleucyl-tRNA(ile) + 37 L-leucyl-tRNA(leu) + 14 L-lysyl-tRNA(lys) + 14 L-methionyl-tRNA(met) + 10 L-phenylalanyl-tRNA(phe) + 26 L-prolyl-tRNA(pro) + 25 L-seryl-tRNA(ser) + 10 L-threonyl-tRNA(thr) + 3 L-tryptophanyl-tRNA(trp) + 14 L-tyrosyl-tRNA(tyr) + 20 L-valyl-tRNA(val) => 975 ADP + apocytochrome-C + 1308 H+ + 975 Pi + 38 tRNA(ala) + 23 tRNA(arg) + 5 tRNA(asn) + 14 tRNA(asp) + 6 tRNA(cys) + 7 tRNA(gln) + 15 tRNA(glu) + 28 tRNA(gly) + 10 tRNA(his) + 6 tRNA(ile) + 37 tRNA(leu) + 14 tRNA(lys) + 14 tRNA(met) + 10 tRNA(phe) + 26 tRNA(pro) + 25 tRNA(ser) + 10 tRNA(thr) + 3 tRNA(trp) + 14 tRNA(tyr) + 20 tRNA(val)  (cytosol)

22. MAR05172
   1050 ATP + 18 glycyl-tRNA(gly) + 1051 H2O + 22 L-alanyl-tRNA(ala) + 12 L-arginyl-tRNA(arg) + 12 L-asparaginyl-tRNA(asn) + 26 L-aspartyl-tRNA(asp) + 6 L-cysteinyl-tRNA(cys) + 14 L-glutaminyl-tRNA(gln) + 15 L-glutamyl-tRNA(glu) + 9 L-histidyl-tRNA(his) + 12 L-isoleucyl-tRNA(ile) + 39 L-leucyl-tRNA(leu) + 18 L-lysyl-tRNA(lys) + 8 L-methionyl-tRNA(met) + 20 L-phenylalanyl-tRNA(phe) + 15 L-prolyl-tRNA(pro) + 31 L-seryl-tRNA(ser) + 25 L-threonyl-tRNA(thr) + 7 L-tryptophanyl-tRNA(trp) + 13 L-tyrosyl-tRNA(tyr) + 28 L-valyl-tRNA(val) => 1050 ADP + glycogenin + 1389 H+ + 1050 Pi + 22 tRNA(ala) + 12 tRNA(arg) + 12 tRNA(asn) + 26 tRNA(asp) + 6 tRNA(cys) + 14 tRNA(gln) + 15 tRNA(glu) + 18 tRNA(gly) + 9 tRNA(his) + 12 tRNA(ile) + 39 tRNA(leu) + 18 tRNA(lys) + 8 tRNA(met) + 20 tRNA(phe) + 15 tRNA(pro) + 31 tRNA(ser) + 25 tRNA(thr) + 7 tRNA(trp) + 13 tRNA(tyr) + 28 tRNA(val)  (cytosol)
   Evidence: PMID 10395894, 10721716, 15489334, 8602861, 8661012

23. MAR05174
   1425 ATP + 32 glycyl-tRNA(gly) + 1426 H2O + 34 L-alanyl-tRNA(ala) + 22 L-arginyl-tRNA(arg) + 20 L-asparaginyl-tRNA(asn) + 22 L-aspartyl-tRNA(asp) + 10 L-cysteinyl-tRNA(cys) + 13 L-glutaminyl-tRNA(gln) + 31 L-glutamyl-tRNA(glu) + 16 L-histidyl-tRNA(his) + 25 L-isoleucyl-tRNA(ile) + 38 L-leucyl-tRNA(leu) + 35 L-lysyl-tRNA(lys) + 7 L-methionyl-tRNA(met) + 21 L-phenylalanyl-tRNA(phe) + 20 L-prolyl-tRNA(pro) + 43 L-seryl-tRNA(ser) + 25 L-threonyl-tRNA(thr) + 9 L-tryptophanyl-tRNA(trp) + 17 L-tyrosyl-tRNA(tyr) + 35 L-valyl-tRNA(val) => 1425 ADP + 1904 H+ + LPL + 1425 Pi + 34 tRNA(ala) + 22 tRNA(arg) + 20 tRNA(asn) + 22 tRNA(asp) + 10 tRNA(cys) + 13 tRNA(gln) + 31 tRNA(glu) + 32 tRNA(gly) + 16 tRNA(his) + 25 tRNA(ile) + 38 tRNA(leu) + 35 tRNA(lys) + 7 tRNA(met) + 21 tRNA(phe) + 20 tRNA(pro) + 43 tRNA(ser) + 25 tRNA(thr) + 9 tRNA(trp) + 17 tRNA(tyr) + 35 tRNA(val)  (cytosol)

24. PROTEIN_BS
   0.6 alanine + 0.377 arginine + 0.2881 asparagine + 0.359 aspartate + 0.145 cysteine + 0.386 glutamate + 0.322 glutamine + 0.538 glycine + 0.143 histidine + 0.324 isoleucine + 0.564 leucine + 0.57 lysine + 0.138 methionine + 0.219 phenylalanine + 0.313 proline + 0.43 serine + 0.386 threonine + 0.044 tryptophan + 0.182 tyrosine + 0.416 valine => [protein]  (cytosol)